One subsystem of The Consensus Genome-Scale Metabolic Model of Yeast (hongzhonglu/digital_cell_course), a genome-scale metabolic model of Saccharomyces cerevisiae S288C: 90 reactions and 5 genes.

reaction | equation | compartment | EC | gene rule | PMID
IPC synthase (PI (1-16:0, 2-16:1) ceramide-1 (C24)) | ceramide-1 (C24) [Golgi] + 1-phosphatidyl-1D-myo-inositol (1-16:0, 2-16:1) [Golgi membrane] => inositol-P-ceramide A (C24) [Golgi] + diglyceride (1-16:0, 2-16:1) [Golgi membrane] | several | 2.-.-.- | KEI1 and AUR1 | 18296751, 9092515
MIPC synthase | GDP-alpha-D-mannose + inositol-P-ceramide A (C24) => GDP + H+ + mannosylinositol phosphorylceramide A (C24) | Golgi | 2.-.-.-, 2.4.-.- | (CSG2 and CSH1) or (CSG2 and SUR1) | 12954640, 18296751
IPC synthase (PI (1-16:1, 2-16:1) ceramide-1 (C24)) | ceramide-1 (C24) [Golgi] + 1-phosphatidyl-1D-myo-inositol (1-16:1, 2-16:1) [Golgi membrane] => inositol-P-ceramide A (C24) [Golgi] + diglyceride (1-16:1, 2-16:1) [Golgi membrane] | several | 2.-.-.- | KEI1 and AUR1 | 18296751, 9092515
IPC synthase (PI (1-18:0, 2-16:1) ceramide-1 (C24)) | ceramide-1 (C24) [Golgi] + 1-phosphatidyl-1D-myo-inositol (1-18:0, 2-16:1) [Golgi membrane] => inositol-P-ceramide A (C24) [Golgi] + diglyceride (1-18:0, 2-16:1) [Golgi membrane] | several | 2.-.-.- | KEI1 and AUR1 | 18296751, 9092515
IPC synthase (PI (1-18:1, 2-16:1) ceramide-1 (C24)) | ceramide-1 (C24) [Golgi] + 1-phosphatidyl-1D-myo-inositol (1-18:1, 2-16:1) [Golgi membrane] => inositol-P-ceramide A (C24) [Golgi] + diglyceride (1-18:1, 2-16:1) [Golgi membrane] | several | 2.-.-.- | KEI1 and AUR1 | 18296751, 9092515
IPC synthase (PI (1-16:0, 2-18:1) ceramide-1 (C24)) | ceramide-1 (C24) [Golgi] + 1-phosphatidyl-1D-myo-inositol (1-16:0, 2-18:1) [Golgi membrane] => inositol-P-ceramide A (C24) [Golgi] + diglyceride (1-16:0, 2-18:1) [Golgi membrane] | several | 2.-.-.- | KEI1 and AUR1 | 18296751, 9092515
IPC synthase (PI (1-16:1, 2-18:1) ceramide-1 (C24)) | ceramide-1 (C24) [Golgi] + 1-phosphatidyl-1D-myo-inositol (1-16:1, 2-18:1) [Golgi membrane] => inositol-P-ceramide A (C24) [Golgi] + diglyceride (1-16:1, 2-18:1) [Golgi membrane] | several | 2.-.-.- | KEI1 and AUR1 | 18296751, 9092515
IPC synthase (PI (1-18:0, 2-18:1) ceramide-1 (C24)) | ceramide-1 (C24) [Golgi] + 1-phosphatidyl-1D-myo-inositol (1-18:0, 2-18:1) [Golgi membrane] => inositol-P-ceramide A (C24) [Golgi] + diglyceride (1-18:0, 2-18:1) [Golgi membrane] | several | 2.-.-.- | KEI1 and AUR1 | 18296751, 9092515
IPC synthase (PI (1-18:1, 2-18:1) ceramide-1 (C24)) | ceramide-1 (C24) [Golgi] + 1-phosphatidyl-1D-myo-inositol (1-18:1, 2-18:1) [Golgi membrane] => inositol-P-ceramide A (C24) [Golgi] + diglyceride (1-18:1, 2-18:1) [Golgi membrane] | several | 2.-.-.- | KEI1 and AUR1 | 18296751, 9092515
IPC synthase (PI (1-16:0, 2-16:1) ceramide-1 (C26)) | ceramide-1 (C26) [Golgi] + 1-phosphatidyl-1D-myo-inositol (1-16:0, 2-16:1) [Golgi membrane] => inositol-P-ceramide A (C26) [Golgi] + diglyceride (1-16:0, 2-16:1) [Golgi membrane] | several | 2.-.-.- | KEI1 and AUR1 | 18296751, 9092515
MIPC synthase | GDP-alpha-D-mannose + inositol-P-ceramide A (C26) => GDP + H+ + mannosylinositol phosphorylceramide A (C26) | Golgi | 2.-.-.-, 2.4.-.- | (CSG2 and CSH1) or (CSG2 and SUR1) | 12954640, 18296751
IPC synthase (PI (1-16:1, 2-16:1) ceramide-1 (C26)) | ceramide-1 (C26) [Golgi] + 1-phosphatidyl-1D-myo-inositol (1-16:1, 2-16:1) [Golgi membrane] => inositol-P-ceramide A (C26) [Golgi] + diglyceride (1-16:1, 2-16:1) [Golgi membrane] | several | 2.-.-.- | KEI1 and AUR1 | 18296751, 9092515
IPC synthase (PI (1-18:0, 2-16:1) ceramide-1 (C26)) | ceramide-1 (C26) [Golgi] + 1-phosphatidyl-1D-myo-inositol (1-18:0, 2-16:1) [Golgi membrane] => inositol-P-ceramide A (C26) [Golgi] + diglyceride (1-18:0, 2-16:1) [Golgi membrane] | several | 2.-.-.- | KEI1 and AUR1 | 18296751, 9092515
IPC synthase (PI (1-18:1, 2-16:1) ceramide-1 (C26)) | ceramide-1 (C26) [Golgi] + 1-phosphatidyl-1D-myo-inositol (1-18:1, 2-16:1) [Golgi membrane] => inositol-P-ceramide A (C26) [Golgi] + diglyceride (1-18:1, 2-16:1) [Golgi membrane] | several | 2.-.-.- | KEI1 and AUR1 | 18296751, 9092515
IPC synthase (PI (1-16:0, 2-18:1) ceramide-1 (C26)) | ceramide-1 (C26) [Golgi] + 1-phosphatidyl-1D-myo-inositol (1-16:0, 2-18:1) [Golgi membrane] => inositol-P-ceramide A (C26) [Golgi] + diglyceride (1-16:0, 2-18:1) [Golgi membrane] | several | 2.-.-.- | KEI1 and AUR1 | 18296751, 9092515
IPC synthase (PI (1-16:1, 2-18:1) ceramide-1 (C26)) | ceramide-1 (C26) [Golgi] + 1-phosphatidyl-1D-myo-inositol (1-16:1, 2-18:1) [Golgi membrane] => inositol-P-ceramide A (C26) [Golgi] + diglyceride (1-16:1, 2-18:1) [Golgi membrane] | several | 2.-.-.- | KEI1 and AUR1 | 18296751, 9092515
IPC synthase (PI (1-18:0, 2-18:1) ceramide-1 (C26)) | ceramide-1 (C26) [Golgi] + 1-phosphatidyl-1D-myo-inositol (1-18:0, 2-18:1) [Golgi membrane] => inositol-P-ceramide A (C26) [Golgi] + diglyceride (1-18:0, 2-18:1) [Golgi membrane] | several | 2.-.-.- | KEI1 and AUR1 | 18296751, 9092515
IPC synthase (PI (1-18:1, 2-18:1) ceramide-1 (C26)) | ceramide-1 (C26) [Golgi] + 1-phosphatidyl-1D-myo-inositol (1-18:1, 2-18:1) [Golgi membrane] => inositol-P-ceramide A (C26) [Golgi] + diglyceride (1-18:1, 2-18:1) [Golgi membrane] | several | 2.-.-.- | KEI1 and AUR1 | 18296751, 9092515
IPC synthase (PI (1-16:0, 2-16:1) ceramide-2' (C24)) | ceramide-2' (C24) [Golgi] + 1-phosphatidyl-1D-myo-inositol (1-16:0, 2-16:1) [Golgi membrane] => inositol-P-ceramide B' (C24) [Golgi] + diglyceride (1-16:0, 2-16:1) [Golgi membrane] | several | 2.-.-.- | KEI1 and AUR1 | 18296751, 9092515
MIPC synthase | GDP-alpha-D-mannose + inositol-P-ceramide B' (C24) => GDP + H+ + mannosylinositol phosphorylceramide B' (C24) | Golgi | 2.-.-.-, 2.4.-.- | (CSG2 and CSH1) or (CSG2 and SUR1) | 12954640, 18296751
IPC synthase (PI (1-16:1, 2-16:1) ceramide-2' (C24)) | ceramide-2' (C24) [Golgi] + 1-phosphatidyl-1D-myo-inositol (1-16:1, 2-16:1) [Golgi membrane] => inositol-P-ceramide B' (C24) [Golgi] + diglyceride (1-16:1, 2-16:1) [Golgi membrane] | several | 2.-.-.- | KEI1 and AUR1 | 18296751, 9092515
IPC synthase (PI (1-18:0, 2-16:1) ceramide-2' (C24)) | ceramide-2' (C24) [Golgi] + 1-phosphatidyl-1D-myo-inositol (1-18:0, 2-16:1) [Golgi membrane] => inositol-P-ceramide B' (C24) [Golgi] + diglyceride (1-18:0, 2-16:1) [Golgi membrane] | several | 2.-.-.- | KEI1 and AUR1 | 18296751, 9092515
IPC synthase (PI (1-18:1, 2-16:1) ceramide-2' (C24)) | ceramide-2' (C24) [Golgi] + 1-phosphatidyl-1D-myo-inositol (1-18:1, 2-16:1) [Golgi membrane] => inositol-P-ceramide B' (C24) [Golgi] + diglyceride (1-18:1, 2-16:1) [Golgi membrane] | several | 2.-.-.- | KEI1 and AUR1 | 18296751, 9092515
IPC synthase (PI (1-16:0, 2-18:1) ceramide-2' (C24)) | ceramide-2' (C24) [Golgi] + 1-phosphatidyl-1D-myo-inositol (1-16:0, 2-18:1) [Golgi membrane] => inositol-P-ceramide B' (C24) [Golgi] + diglyceride (1-16:0, 2-18:1) [Golgi membrane] | several | 2.-.-.- | KEI1 and AUR1 | 18296751, 9092515
IPC synthase (PI (1-16:1, 2-18:1) ceramide-2' (C24)) | ceramide-2' (C24) [Golgi] + 1-phosphatidyl-1D-myo-inositol (1-16:1, 2-18:1) [Golgi membrane] => inositol-P-ceramide B' (C24) [Golgi] + diglyceride (1-16:1, 2-18:1) [Golgi membrane] | several | 2.-.-.- | KEI1 and AUR1 | 18296751, 9092515
IPC synthase (PI (1-18:0, 2-18:1) ceramide-2' (C24)) | ceramide-2' (C24) [Golgi] + 1-phosphatidyl-1D-myo-inositol (1-18:0, 2-18:1) [Golgi membrane] => inositol-P-ceramide B' (C24) [Golgi] + diglyceride (1-18:0, 2-18:1) [Golgi membrane] | several | 2.-.-.- | KEI1 and AUR1 | 18296751, 9092515
IPC synthase (PI (1-18:1, 2-18:1) ceramide-2' (C24)) | ceramide-2' (C24) [Golgi] + 1-phosphatidyl-1D-myo-inositol (1-18:1, 2-18:1) [Golgi membrane] => inositol-P-ceramide B' (C24) [Golgi] + diglyceride (1-18:1, 2-18:1) [Golgi membrane] | several | 2.-.-.- | KEI1 and AUR1 | 18296751, 9092515
IPC synthase (PI (1-16:0, 2-16:1) ceramide-2' (C26)) | ceramide-2' (C26) [Golgi] + 1-phosphatidyl-1D-myo-inositol (1-16:0, 2-16:1) [Golgi membrane] => inositol-P-ceramide B' (C26) [Golgi] + diglyceride (1-16:0, 2-16:1) [Golgi membrane] | several | 2.-.-.- | KEI1 and AUR1 | 18296751, 9092515
MIPC synthase | GDP-alpha-D-mannose + inositol-P-ceramide B' (C26) => GDP + H+ + mannosylinositol phosphorylceramide B' (C26) | Golgi | 2.-.-.-, 2.4.-.- | (CSG2 and CSH1) or (CSG2 and SUR1) | 12954640, 18296751
IPC synthase (PI (1-16:1, 2-16:1) ceramide-2' (C26)) | ceramide-2' (C26) [Golgi] + 1-phosphatidyl-1D-myo-inositol (1-16:1, 2-16:1) [Golgi membrane] => inositol-P-ceramide B' (C26) [Golgi] + diglyceride (1-16:1, 2-16:1) [Golgi membrane] | several | 2.-.-.- | KEI1 and AUR1 | 18296751, 9092515
IPC synthase (PI (1-18:0, 2-16:1) ceramide-2' (C26)) | ceramide-2' (C26) [Golgi] + 1-phosphatidyl-1D-myo-inositol (1-18:0, 2-16:1) [Golgi membrane] => inositol-P-ceramide B' (C26) [Golgi] + diglyceride (1-18:0, 2-16:1) [Golgi membrane] | several | 2.-.-.- | KEI1 and AUR1 | 18296751, 9092515
IPC synthase (PI (1-18:1, 2-16:1) ceramide-2' (C26)) | ceramide-2' (C26) [Golgi] + 1-phosphatidyl-1D-myo-inositol (1-18:1, 2-16:1) [Golgi membrane] => inositol-P-ceramide B' (C26) [Golgi] + diglyceride (1-18:1, 2-16:1) [Golgi membrane] | several | 2.-.-.- | KEI1 and AUR1 | 18296751, 9092515
IPC synthase (PI (1-16:0, 2-18:1) ceramide-2' (C26)) | ceramide-2' (C26) [Golgi] + 1-phosphatidyl-1D-myo-inositol (1-16:0, 2-18:1) [Golgi membrane] => inositol-P-ceramide B' (C26) [Golgi] + diglyceride (1-16:0, 2-18:1) [Golgi membrane] | several | 2.-.-.- | KEI1 and AUR1 | 18296751, 9092515
IPC synthase (PI (1-16:1, 2-18:1) ceramide-2' (C26)) | ceramide-2' (C26) [Golgi] + 1-phosphatidyl-1D-myo-inositol (1-16:1, 2-18:1) [Golgi membrane] => inositol-P-ceramide B' (C26) [Golgi] + diglyceride (1-16:1, 2-18:1) [Golgi membrane] | several | 2.-.-.- | KEI1 and AUR1 | 18296751, 9092515
IPC synthase (PI (1-18:0, 2-18:1) ceramide-2' (C26)) | ceramide-2' (C26) [Golgi] + 1-phosphatidyl-1D-myo-inositol (1-18:0, 2-18:1) [Golgi membrane] => inositol-P-ceramide B' (C26) [Golgi] + diglyceride (1-18:0, 2-18:1) [Golgi membrane] | several | 2.-.-.- | KEI1 and AUR1 | 18296751, 9092515
IPC synthase (PI (1-18:1, 2-18:1) ceramide-2' (C26)) | ceramide-2' (C26) [Golgi] + 1-phosphatidyl-1D-myo-inositol (1-18:1, 2-18:1) [Golgi membrane] => inositol-P-ceramide B' (C26) [Golgi] + diglyceride (1-18:1, 2-18:1) [Golgi membrane] | several | 2.-.-.- | KEI1 and AUR1 | 18296751, 9092515
IPC synthase (PI (1-16:0, 2-16:1) ceramide-2 (C24)) | ceramide-2 (C24) [Golgi] + 1-phosphatidyl-1D-myo-inositol (1-16:0, 2-16:1) [Golgi membrane] => inositol-P-ceramide B (C24) [Golgi] + diglyceride (1-16:0, 2-16:1) [Golgi membrane] | several | 2.-.-.- | KEI1 and AUR1 | 18296751, 9092515
MIPC synthase | GDP-alpha-D-mannose + inositol-P-ceramide B (C24) => GDP + H+ + mannosylinositol phosphorylceramide B (C24) | Golgi | 2.-.-.-, 2.4.-.- | (CSG2 and CSH1) or (CSG2 and SUR1) | 12954640, 18296751
IPC synthase (PI (1-16:1, 2-16:1) ceramide-2 (C24)) | ceramide-2 (C24) [Golgi] + 1-phosphatidyl-1D-myo-inositol (1-16:1, 2-16:1) [Golgi membrane] => inositol-P-ceramide B (C24) [Golgi] + diglyceride (1-16:1, 2-16:1) [Golgi membrane] | several | 2.-.-.- | KEI1 and AUR1 | 18296751, 9092515
IPC synthase (PI (1-18:0, 2-16:1) ceramide-2 (C24)) | ceramide-2 (C24) [Golgi] + 1-phosphatidyl-1D-myo-inositol (1-18:0, 2-16:1) [Golgi membrane] => inositol-P-ceramide B (C24) [Golgi] + diglyceride (1-18:0, 2-16:1) [Golgi membrane] | several | 2.-.-.- | KEI1 and AUR1 | 18296751, 9092515
IPC synthase (PI (1-18:1, 2-16:1) ceramide-2 (C24)) | ceramide-2 (C24) [Golgi] + 1-phosphatidyl-1D-myo-inositol (1-18:1, 2-16:1) [Golgi membrane] => inositol-P-ceramide B (C24) [Golgi] + diglyceride (1-18:1, 2-16:1) [Golgi membrane] | several | 2.-.-.- | KEI1 and AUR1 | 18296751, 9092515
IPC synthase (PI (1-16:0, 2-18:1) ceramide-2 (C24)) | ceramide-2 (C24) [Golgi] + 1-phosphatidyl-1D-myo-inositol (1-16:0, 2-18:1) [Golgi membrane] => inositol-P-ceramide B (C24) [Golgi] + diglyceride (1-16:0, 2-18:1) [Golgi membrane] | several | 2.-.-.- | KEI1 and AUR1 | 18296751, 9092515
IPC synthase (PI (1-16:1, 2-18:1) ceramide-2 (C24)) | ceramide-2 (C24) [Golgi] + 1-phosphatidyl-1D-myo-inositol (1-16:1, 2-18:1) [Golgi membrane] => inositol-P-ceramide B (C24) [Golgi] + diglyceride (1-16:1, 2-18:1) [Golgi membrane] | several | 2.-.-.- | KEI1 and AUR1 | 18296751, 9092515
IPC synthase (PI (1-18:0, 2-18:1) ceramide-2 (C24)) | ceramide-2 (C24) [Golgi] + 1-phosphatidyl-1D-myo-inositol (1-18:0, 2-18:1) [Golgi membrane] => inositol-P-ceramide B (C24) [Golgi] + diglyceride (1-18:0, 2-18:1) [Golgi membrane] | several | 2.-.-.- | KEI1 and AUR1 | 18296751, 9092515
IPC synthase (PI (1-18:1, 2-18:1) ceramide-2 (C24)) | ceramide-2 (C24) [Golgi] + 1-phosphatidyl-1D-myo-inositol (1-18:1, 2-18:1) [Golgi membrane] => inositol-P-ceramide B (C24) [Golgi] + diglyceride (1-18:1, 2-18:1) [Golgi membrane] | several | 2.-.-.- | KEI1 and AUR1 | 18296751, 9092515
IPC synthase (PI (1-16:0, 2-16:1) ceramide-2 (C26)) | ceramide-2 (C26) [Golgi] + 1-phosphatidyl-1D-myo-inositol (1-16:0, 2-16:1) [Golgi membrane] => inositol-P-ceramide B (C26) [Golgi] + diglyceride (1-16:0, 2-16:1) [Golgi membrane] | several | 2.-.-.- | KEI1 and AUR1 | 18296751, 9092515
MIPC synthase | GDP-alpha-D-mannose + inositol-P-ceramide B (C26) => GDP + H+ + mannosylinositol phosphorylceramide B (C26) | Golgi | 2.-.-.-, 2.4.-.- | (CSG2 and CSH1) or (CSG2 and SUR1) | 12954640, 18296751
IPC synthase (PI (1-16:1, 2-16:1) ceramide-2 (C26)) | ceramide-2 (C26) [Golgi] + 1-phosphatidyl-1D-myo-inositol (1-16:1, 2-16:1) [Golgi membrane] => inositol-P-ceramide B (C26) [Golgi] + diglyceride (1-16:1, 2-16:1) [Golgi membrane] | several | 2.-.-.- | KEI1 and AUR1 | 18296751, 9092515
IPC synthase (PI (1-18:0, 2-16:1) ceramide-2 (C26)) | ceramide-2 (C26) [Golgi] + 1-phosphatidyl-1D-myo-inositol (1-18:0, 2-16:1) [Golgi membrane] => inositol-P-ceramide B (C26) [Golgi] + diglyceride (1-18:0, 2-16:1) [Golgi membrane] | several | 2.-.-.- | KEI1 and AUR1 | 18296751, 9092515
IPC synthase (PI (1-18:1, 2-16:1) ceramide-2 (C26)) | ceramide-2 (C26) [Golgi] + 1-phosphatidyl-1D-myo-inositol (1-18:1, 2-16:1) [Golgi membrane] => inositol-P-ceramide B (C26) [Golgi] + diglyceride (1-18:1, 2-16:1) [Golgi membrane] | several | 2.-.-.- | KEI1 and AUR1 | 18296751, 9092515
IPC synthase (PI (1-16:0, 2-18:1) ceramide-2 (C26)) | ceramide-2 (C26) [Golgi] + 1-phosphatidyl-1D-myo-inositol (1-16:0, 2-18:1) [Golgi membrane] => inositol-P-ceramide B (C26) [Golgi] + diglyceride (1-16:0, 2-18:1) [Golgi membrane] | several | 2.-.-.- | KEI1 and AUR1 | 18296751, 9092515
IPC synthase (PI (1-16:1, 2-18:1) ceramide-2 (C26)) | ceramide-2 (C26) [Golgi] + 1-phosphatidyl-1D-myo-inositol (1-16:1, 2-18:1) [Golgi membrane] => inositol-P-ceramide B (C26) [Golgi] + diglyceride (1-16:1, 2-18:1) [Golgi membrane] | several | 2.-.-.- | KEI1 and AUR1 | 18296751, 9092515
IPC synthase (PI (1-18:0, 2-18:1) ceramide-2 (C26)) | ceramide-2 (C26) [Golgi] + 1-phosphatidyl-1D-myo-inositol (1-18:0, 2-18:1) [Golgi membrane] => inositol-P-ceramide B (C26) [Golgi] + diglyceride (1-18:0, 2-18:1) [Golgi membrane] | several | 2.-.-.- | KEI1 and AUR1 | 18296751, 9092515
IPC synthase (PI (1-18:1, 2-18:1) ceramide-2 (C26)) | ceramide-2 (C26) [Golgi] + 1-phosphatidyl-1D-myo-inositol (1-18:1, 2-18:1) [Golgi membrane] => inositol-P-ceramide B (C26) [Golgi] + diglyceride (1-18:1, 2-18:1) [Golgi membrane] | several | 2.-.-.- | KEI1 and AUR1 | 18296751, 9092515
IPC synthase (PI (1-16:0, 2-16:1) ceramide-3 (C24)) | ceramide-3 (C24) [Golgi] + 1-phosphatidyl-1D-myo-inositol (1-16:0, 2-16:1) [Golgi membrane] => inositol-P-ceramide C (C24) [Golgi] + diglyceride (1-16:0, 2-16:1) [Golgi membrane] | several | 2.-.-.- | KEI1 and AUR1 | 18296751, 9092515
MIPC synthase | GDP-alpha-D-mannose + inositol-P-ceramide C (C24) => GDP + H+ + mannosylinositol phosphorylceramide C (C24) | Golgi | 2.-.-.-, 2.4.-.- | (CSG2 and CSH1) or (CSG2 and SUR1) | 12954640, 18296751
IPC synthase (PI (1-16:1, 2-16:1) ceramide-3 (C24)) | ceramide-3 (C24) [Golgi] + 1-phosphatidyl-1D-myo-inositol (1-16:1, 2-16:1) [Golgi membrane] => inositol-P-ceramide C (C24) [Golgi] + diglyceride (1-16:1, 2-16:1) [Golgi membrane] | several | 2.-.-.- | KEI1 and AUR1 | 18296751, 9092515
IPC synthase (PI (1-18:0, 2-16:1) ceramide-3 (C24)) | ceramide-3 (C24) [Golgi] + 1-phosphatidyl-1D-myo-inositol (1-18:0, 2-16:1) [Golgi membrane] => inositol-P-ceramide C (C24) [Golgi] + diglyceride (1-18:0, 2-16:1) [Golgi membrane] | several | 2.-.-.- | KEI1 and AUR1 | 18296751, 9092515
IPC synthase (PI (1-18:1, 2-16:1) ceramide-3 (C24)) | ceramide-3 (C24) [Golgi] + 1-phosphatidyl-1D-myo-inositol (1-18:1, 2-16:1) [Golgi membrane] => inositol-P-ceramide C (C24) [Golgi] + diglyceride (1-18:1, 2-16:1) [Golgi membrane] | several | 2.-.-.- | KEI1 and AUR1 | 18296751, 9092515
IPC synthase (PI (1-16:0, 2-18:1) ceramide-3 (C24)) | ceramide-3 (C24) [Golgi] + 1-phosphatidyl-1D-myo-inositol (1-16:0, 2-18:1) [Golgi membrane] => inositol-P-ceramide C (C24) [Golgi] + diglyceride (1-16:0, 2-18:1) [Golgi membrane] | several | 2.-.-.- | KEI1 and AUR1 | 18296751, 9092515
IPC synthase (PI (1-16:1, 2-18:1) ceramide-3 (C24)) | ceramide-3 (C24) [Golgi] + 1-phosphatidyl-1D-myo-inositol (1-16:1, 2-18:1) [Golgi membrane] => inositol-P-ceramide C (C24) [Golgi] + diglyceride (1-16:1, 2-18:1) [Golgi membrane] | several | 2.-.-.- | KEI1 and AUR1 | 18296751, 9092515
IPC synthase (PI (1-18:0, 2-18:1) ceramide-3 (C24)) | ceramide-3 (C24) [Golgi] + 1-phosphatidyl-1D-myo-inositol (1-18:0, 2-18:1) [Golgi membrane] => inositol-P-ceramide C (C24) [Golgi] + diglyceride (1-18:0, 2-18:1) [Golgi membrane] | several | 2.-.-.- | KEI1 and AUR1 | 18296751, 9092515
IPC synthase (PI (1-18:1, 2-18:1) ceramide-3 (C24)) | ceramide-3 (C24) [Golgi] + 1-phosphatidyl-1D-myo-inositol (1-18:1, 2-18:1) [Golgi membrane] => inositol-P-ceramide C (C24) [Golgi] + diglyceride (1-18:1, 2-18:1) [Golgi membrane] | several | 2.-.-.- | KEI1 and AUR1 | 18296751, 9092515
IPC synthase (PI (1-16:0, 2-16:1) ceramide-3 (C26)) | ceramide-3 (C26) [Golgi] + 1-phosphatidyl-1D-myo-inositol (1-16:0, 2-16:1) [Golgi membrane] => inositol-P-ceramide C (C26) [Golgi] + diglyceride (1-16:0, 2-16:1) [Golgi membrane] | several | 2.-.-.- | KEI1 and AUR1 | 18296751, 9092515
MIPC synthase | GDP-alpha-D-mannose + inositol-P-ceramide C (C26) => GDP + H+ + mannosylinositol phosphorylceramide C (C26) | Golgi | 2.-.-.-, 2.4.-.- | (CSG2 and CSH1) or (CSG2 and SUR1) | 12954640, 18296751
IPC synthase (PI (1-16:1, 2-16:1) ceramide-3 (C26)) | ceramide-3 (C26) [Golgi] + 1-phosphatidyl-1D-myo-inositol (1-16:1, 2-16:1) [Golgi membrane] => inositol-P-ceramide C (C26) [Golgi] + diglyceride (1-16:1, 2-16:1) [Golgi membrane] | several | 2.-.-.- | KEI1 and AUR1 | 18296751, 9092515
IPC synthase (PI (1-18:0, 2-16:1) ceramide-3 (C26)) | ceramide-3 (C26) [Golgi] + 1-phosphatidyl-1D-myo-inositol (1-18:0, 2-16:1) [Golgi membrane] => inositol-P-ceramide C (C26) [Golgi] + diglyceride (1-18:0, 2-16:1) [Golgi membrane] | several | 2.-.-.- | KEI1 and AUR1 | 18296751, 9092515
IPC synthase (PI (1-18:1, 2-16:1) ceramide-3 (C26)) | ceramide-3 (C26) [Golgi] + 1-phosphatidyl-1D-myo-inositol (1-18:1, 2-16:1) [Golgi membrane] => inositol-P-ceramide C (C26) [Golgi] + diglyceride (1-18:1, 2-16:1) [Golgi membrane] | several | 2.-.-.- | KEI1 and AUR1 | 18296751, 9092515
IPC synthase (PI (1-16:0, 2-18:1) ceramide-3 (C26)) | ceramide-3 (C26) [Golgi] + 1-phosphatidyl-1D-myo-inositol (1-16:0, 2-18:1) [Golgi membrane] => inositol-P-ceramide C (C26) [Golgi] + diglyceride (1-16:0, 2-18:1) [Golgi membrane] | several | 2.-.-.- | KEI1 and AUR1 | 18296751, 9092515
IPC synthase (PI (1-16:1, 2-18:1) ceramide-3 (C26)) | ceramide-3 (C26) [Golgi] + 1-phosphatidyl-1D-myo-inositol (1-16:1, 2-18:1) [Golgi membrane] => inositol-P-ceramide C (C26) [Golgi] + diglyceride (1-16:1, 2-18:1) [Golgi membrane] | several | 2.-.-.- | KEI1 and AUR1 | 18296751, 9092515
IPC synthase (PI (1-18:0, 2-18:1) ceramide-3 (C26)) | ceramide-3 (C26) [Golgi] + 1-phosphatidyl-1D-myo-inositol (1-18:0, 2-18:1) [Golgi membrane] => inositol-P-ceramide C (C26) [Golgi] + diglyceride (1-18:0, 2-18:1) [Golgi membrane] | several | 2.-.-.- | KEI1 and AUR1 | 18296751, 9092515
IPC synthase (PI (1-18:1, 2-18:1) ceramide-3 (C26)) | ceramide-3 (C26) [Golgi] + 1-phosphatidyl-1D-myo-inositol (1-18:1, 2-18:1) [Golgi membrane] => inositol-P-ceramide C (C26) [Golgi] + diglyceride (1-18:1, 2-18:1) [Golgi membrane] | several | 2.-.-.- | KEI1 and AUR1 | 18296751, 9092515
IPC synthase (PI (1-16:0, 2-16:1) ceramide-4 (C24)) | ceramide-4 (C24) [Golgi] + 1-phosphatidyl-1D-myo-inositol (1-16:0, 2-16:1) [Golgi membrane] => inositol-P-ceramide D (C24) [Golgi] + diglyceride (1-16:0, 2-16:1) [Golgi membrane] | several | 2.-.-.- | KEI1 and AUR1 | 18296751, 9092515
MIPC synthase | GDP-alpha-D-mannose + inositol-P-ceramide D (C24) => GDP + H+ + mannosylinositol phosphorylceramide D (C24) | Golgi | 2.-.-.-, 2.4.-.- | (CSG2 and CSH1) or (CSG2 and SUR1) | 12954640, 18296751
IPC synthase (PI (1-16:1, 2-16:1) ceramide-4 (C24)) | ceramide-4 (C24) [Golgi] + 1-phosphatidyl-1D-myo-inositol (1-16:1, 2-16:1) [Golgi membrane] => inositol-P-ceramide D (C24) [Golgi] + diglyceride (1-16:1, 2-16:1) [Golgi membrane] | several | 2.-.-.- | KEI1 and AUR1 | 18296751, 9092515
IPC synthase (PI (1-18:0, 2-16:1) ceramide-4 (C24)) | ceramide-4 (C24) [Golgi] + 1-phosphatidyl-1D-myo-inositol (1-18:0, 2-16:1) [Golgi membrane] => inositol-P-ceramide D (C24) [Golgi] + diglyceride (1-18:0, 2-16:1) [Golgi membrane] | several | 2.-.-.- | KEI1 and AUR1 | 18296751, 9092515
IPC synthase (PI (1-18:1, 2-16:1) ceramide-4 (C24)) | ceramide-4 (C24) [Golgi] + 1-phosphatidyl-1D-myo-inositol (1-18:1, 2-16:1) [Golgi membrane] => inositol-P-ceramide D (C24) [Golgi] + diglyceride (1-18:1, 2-16:1) [Golgi membrane] | several | 2.-.-.- | KEI1 and AUR1 | 18296751, 9092515
IPC synthase (PI (1-16:0, 2-18:1) ceramide-4 (C24)) | ceramide-4 (C24) [Golgi] + 1-phosphatidyl-1D-myo-inositol (1-16:0, 2-18:1) [Golgi membrane] => inositol-P-ceramide D (C24) [Golgi] + diglyceride (1-16:0, 2-18:1) [Golgi membrane] | several | 2.-.-.- | KEI1 and AUR1 | 18296751, 9092515
IPC synthase (PI (1-16:1, 2-18:1) ceramide-4 (C24)) | ceramide-4 (C24) [Golgi] + 1-phosphatidyl-1D-myo-inositol (1-16:1, 2-18:1) [Golgi membrane] => inositol-P-ceramide D (C24) [Golgi] + diglyceride (1-16:1, 2-18:1) [Golgi membrane] | several | 2.-.-.- | KEI1 and AUR1 | 18296751, 9092515
IPC synthase (PI (1-18:0, 2-18:1) ceramide-4 (C24)) | ceramide-4 (C24) [Golgi] + 1-phosphatidyl-1D-myo-inositol (1-18:0, 2-18:1) [Golgi membrane] => inositol-P-ceramide D (C24) [Golgi] + diglyceride (1-18:0, 2-18:1) [Golgi membrane] | several | 2.-.-.- | KEI1 and AUR1 | 18296751, 9092515
IPC synthase (PI (1-18:1, 2-18:1) ceramide-4 (C24)) | ceramide-4 (C24) [Golgi] + 1-phosphatidyl-1D-myo-inositol (1-18:1, 2-18:1) [Golgi membrane] => inositol-P-ceramide D (C24) [Golgi] + diglyceride (1-18:1, 2-18:1) [Golgi membrane] | several | 2.-.-.- | KEI1 and AUR1 | 18296751, 9092515
IPC synthase (PI (1-16:0, 2-16:1) ceramide-4 (C26)) | ceramide-4 (C26) [Golgi] + 1-phosphatidyl-1D-myo-inositol (1-16:0, 2-16:1) [Golgi membrane] => inositol-P-ceramide D (C26) [Golgi] + diglyceride (1-16:0, 2-16:1) [Golgi membrane] | several | 2.-.-.- | KEI1 and AUR1 | 18296751, 9092515
MIPC synthase | GDP-alpha-D-mannose + inositol-P-ceramide D (C26) => GDP + H+ + mannosylinositol phosphorylceramide D (C26) | Golgi | 2.-.-.-, 2.4.-.- | (CSG2 and CSH1) or (CSG2 and SUR1) | 12954640, 18296751
IPC synthase (PI (1-16:1, 2-16:1) ceramide-4 (C26)) | ceramide-4 (C26) [Golgi] + 1-phosphatidyl-1D-myo-inositol (1-16:1, 2-16:1) [Golgi membrane] => inositol-P-ceramide D (C26) [Golgi] + diglyceride (1-16:1, 2-16:1) [Golgi membrane] | several | 2.-.-.- | KEI1 and AUR1 | 18296751, 9092515
IPC synthase (PI (1-18:0, 2-16:1) ceramide-4 (C26)) | ceramide-4 (C26) [Golgi] + 1-phosphatidyl-1D-myo-inositol (1-18:0, 2-16:1) [Golgi membrane] => inositol-P-ceramide D (C26) [Golgi] + diglyceride (1-18:0, 2-16:1) [Golgi membrane] | several | 2.-.-.- | KEI1 and AUR1 | 18296751, 9092515
IPC synthase (PI (1-18:1, 2-16:1) ceramide-4 (C26)) | ceramide-4 (C26) [Golgi] + 1-phosphatidyl-1D-myo-inositol (1-18:1, 2-16:1) [Golgi membrane] => inositol-P-ceramide D (C26) [Golgi] + diglyceride (1-18:1, 2-16:1) [Golgi membrane] | several | 2.-.-.- | KEI1 and AUR1 | 18296751, 9092515
IPC synthase (PI (1-16:0, 2-18:1) ceramide-4 (C26)) | ceramide-4 (C26) [Golgi] + 1-phosphatidyl-1D-myo-inositol (1-16:0, 2-18:1) [Golgi membrane] => inositol-P-ceramide D (C26) [Golgi] + diglyceride (1-16:0, 2-18:1) [Golgi membrane] | several | 2.-.-.- | KEI1 and AUR1 | 18296751, 9092515
IPC synthase (PI (1-16:1, 2-18:1) ceramide-4 (C26)) | ceramide-4 (C26) [Golgi] + 1-phosphatidyl-1D-myo-inositol (1-16:1, 2-18:1) [Golgi membrane] => inositol-P-ceramide D (C26) [Golgi] + diglyceride (1-16:1, 2-18:1) [Golgi membrane] | several | 2.-.-.- | KEI1 and AUR1 | 18296751, 9092515
IPC synthase (PI (1-18:0, 2-18:1) ceramide-4 (C26)) | ceramide-4 (C26) [Golgi] + 1-phosphatidyl-1D-myo-inositol (1-18:0, 2-18:1) [Golgi membrane] => inositol-P-ceramide D (C26) [Golgi] + diglyceride (1-18:0, 2-18:1) [Golgi membrane] | several | 2.-.-.- | KEI1 and AUR1 | 18296751, 9092515
IPC synthase (PI (1-18:1, 2-18:1) ceramide-4 (C26)) | ceramide-4 (C26) [Golgi] + 1-phosphatidyl-1D-myo-inositol (1-18:1, 2-18:1) [Golgi membrane] => inositol-P-ceramide D (C26) [Golgi] + diglyceride (1-18:1, 2-18:1) [Golgi membrane] | several | 2.-.-.- | KEI1 and AUR1 | 18296751, 9092515

Subsystem: Sphingoglycolipid metabolism